unknown_taxon_SEED_model (freiburgermsu/CommScores): genome-scale metabolic model of an organism or community that the file does not name
File PR2.genome.mdl.sbml in the GitHub repository freiburgermsu/CommScores.

The model has 1606 reactions, 1550 metabolites and 2569 genes. Metabolites by compartment: cytosol 1260, extracellular 290.
The model file names no subsystems; reactions are grouped by the subsystem or pathway that their identifiers have in BiGG, VMH, KEGG or MetaCyc, so a group may be only a fragment of its pathway.

Subsystems (reactions, genes):
- Reactions with no subsystem: 366, 510
- Transport: 178, 544
- Exchange and demand reactions: 148, 0
- Purine metabolism: 73, 127
- Pyrimidine metabolism: 46, 77
- Arginine and proline metabolism: 42, 143
- Porphyrin and chlorophyll metabolism: 39, 64
- Fatty acid biosynthesis: 35, 53
- Glycine, serine and threonine metabolism: 31, 118
- Cysteine and methionine metabolism: 30, 64
- Valine, leucine and isoleucine degradation: 23, 52
- Phenylalanine, tyrosine and tryptophan biosynthesis: 21, 45
- Glycolysis / Gluconeogenesis: 19, 77
- Fatty acid elongation: 19, 25
- Alanine, aspartate and glutamate metabolism: 19, 97
- Pentose phosphate pathway: 19, 35
- Folate biosynthesis: 17, 36
- Histidine metabolism: 17, 55
- Ubiquinone and other terpenoid-quinone biosynthesis: 17, 34
- Nicotinate and nicotinamide metabolism: 16, 57
- Glyoxylate and dicarboxylate metabolism: 16, 51
- Lipopolysaccharide biosynthesis: 15, 31
- Valine, leucine and isoleucine biosynthesis: 15, 22
- Pantothenate and CoA biosynthesis: 14, 21
- Amino sugar and nucleotide sugar metabolism: 13, 22
- Fatty Acid Degradation: 12, 45
- Lysine biosynthesis: 12, 21
- Benzoate degradation: 11, 38
- Vitamin B6 metabolism: 11, 18
- Citrate cycle (TCA cycle): 11, 24
- Terpenoid backbone biosynthesis: 11, 12
- Pyruvate metabolism: 10, 23
- Riboflavin metabolism: 10, 10
- biotin biosynthesis I: 10, 20
- Fructose and mannose metabolism: 9, 17
- Thiamine metabolism: 9, 12
- One carbon pool by folate: 9, 15
- Starch and sucrose metabolism: 9, 14
- Lysine degradation: 8, 11
- Ascorbate and aldarate metabolism: 8, 10
- Galactose metabolism: 8, 18
- Propanoate metabolism: 8, 28
- Peptidoglycan biosynthesis: 7, 12
- Streptomycin biosynthesis: 7, 24
- Phenylalanine metabolism: 7, 45
- Biotin metabolism: 7, 9
- Glutathione metabolism: 6, 14
- Glycerophospholipid metabolism: 6, 10
- Nitrogen metabolism: 6, 16
- Tryptophan metabolism: 6, 11
- Sulfur metabolism: 6, 22
- molybdenum cofactor biosynthesis: 6, 16
- beta-Alanine metabolism: 5, 31
- Methane metabolism: 5, 13
- Inositol phosphate metabolism: 5, 7
- Pentose and glucuronate interconversions: 4, 12
- superpathway of chorismate metabolism: 4, 7
- Tyrosine metabolism: 3, 9
- Carbon fixation in photosynthetic organisms: 3, 9
- D-Glutamine and D-glutamate metabolism: 3, 6
- adenosylcobalamin biosynthesis II (aerobic): 3, 4
- Butanoate metabolism: 3, 24
- Synthesis and degradation of ketone bodies: 3, 8
- Glycerolipid metabolism: 3, 33
- glycerol-3-phosphate to cytochrome bo oxidase electron transfer: 2, 2
- Lipid A-core biosynthesis (E. coli K-12): 2, 4
- Phosphonate and phosphinate metabolism: 2, 4
- catechol degradation to beta-ketoadipate: 2, 4
- Aminobenzoate degradation: 2, 11
- Lipoic acid metabolism: 2, 2
- Taurine and hypotaurine metabolism: 2, 5
- D-Alanine metabolism: 2, 10
- aerobic respiration I (cytochrome c): 2, 24
- enterobacterial common antigen biosynthesis: 2, 4
- long-chain fatty acid activation: 2, 16
- S-methyl-5'-thioadenosine degradation III: 2, 3
- bis(guanylyl molybdenum cofactor) biosynthesis: 2, 2
- Biosynthesis of siderophore group nonribosomal peptides: 1, 10
- superpathway of (Kdo)2-lipid A biosynthesis: 1, 2
- (aminomethyl)phosphonate degradation: 1, 2
- sporopollenin precursors biosynthesis: 1, 2
- Cyanoamino acid metabolism: 1, 2
- L-lysine biosynthesis I: 1, 2
- glycerol degradation I: 1, 2
- superpathway of phospholipid biosynthesis I (bacteria): 1, 2
- superoxide radicals degradation: 1, 2
- choline-O-sulfate degradation: 1, 2
- TCA cycle VII (acetate-producers): 1, 4
- Butirosin and neomycin biosynthesis: 1, 2
- Chloroalkane and chloroalkene degradation: 1, 2
- rubber biosynthesis: 1, 2
- glycerol degradation V: 1, 3
- formaldehyde oxidation II (glutathione-dependent): 1, 2
- heterolactic fermentation: 1, 2
- Geraniol degradation: 1, 2
- L-carnitine degradation II: 1, 2
- superpathway of methylglyoxal degradation: 1, 2
- vancomycin resistance I: 1, 4
- acetoin degradation: 1, 8
- Biosynthesis of unsaturated fatty acids: 1, 2
- phenylmercury acetate degradation: 1, 2
- L-carnitine degradation I: 1, 2
- Selenocompound metabolism: 1, 2
- pyruvate fermentation to hexanol (engineered): 1, 2
- Carbon fixation pathways in prokaryotes: 1, 10
- ketogluconate metabolism: 1, 1
- Styrene degradation: 1, 5
- superpathway of histidine, purine, and pyrimidine biosynthesis: 1, 2
- 9-decynoate biosynthesis: 1, 9
- superpathway of purine nucleotides de novo biosynthesis II: 1, 2
- pentose phosphate pathway (oxidative branch) I: 1, 4
- thiazole biosynthesis II (aerobic bacteria): 1, 2
- cytidylyl molybdenum cofactor biosynthesis: 1, 2
- pyruvate fermentation to acetate and lactate I: 1, 4
- superpathway of branched chain amino acid biosynthesis: 1, 2
- ATP biosynthesis: 1, 17
- thiamine diphosphate biosynthesis I (E. coli): 1, 2
- prenylated FMNH2 biosynthesis: 1, 2
- biotin biosynthesis II: 1, 2
- guanylyl molybdenum cofactor biosynthesis: 1, 2
- L-lysine degradation V: 1, 2
- arsenic detoxification (yeast): 1, 1
- assimilatory sulfate reduction III: 1, 2
- methylerythritol phosphate pathway I: 1, 2
- UDP-N-acetyl-beta-L-fucosamine biosynthesis: 1, 2
- lipoate biosynthesis and incorporation III (Bacillus): 1, 2
- Entner-Doudoroff pathway III (semi-phosphorylative): 1, 19
- thioredoxin pathway: 1, 6
- thiazole biosynthesis I (facultative anaerobic bacteria): 1, 1
- pyoverdine I biosynthesis: 1, 2
- glycogen degradation I: 1, 2
- thiazole component of thiamine diphosphate biosynthesis I: 1, 6
- aminopropanol phosphate biosynthesis II: 1, 0
- L-lysine degradation VII: 1, 0
- Toluene degradation: 1, 0

Biomass reaction GramNegativeBiomass: 0.0121667 DNA + 0.544167 Protein + 0.191167 mRNA + 0.00160004 CoA + 0.00160004 ACP + 0.00160004 NAD + 0.00160004 NADP + 0.00160004 K+ + 0.00160004 Mg + 0.00160004 fe3 + 0.00160004 Ca2+ + 0.00160004 Cl- + 0.00160004 Co2+ + 0.00160004 Cu2+ + 0.00160004 FAD + 0.00160004 Fe2+ + 0.00160004 Mn2+ + 0.00160004 Sulfate + 0.00160004 Zn2+ + 0.00160004 Pyridoxal phosphate + 0.00160004 Riboflavin + 0.00160004 S-Adenosyl-L-methionine + 0.00160004 10-Formyltetrahydrofolate + 0.00160004 Tetrahydrofolate + 0.00160004 5-Methyltetrahydrofolate + 0.00160004 GSH + 0.00160004 Heme + 0.00160004 Siroheme + 0.00160004 Spermidine + 0.00160004 Putrescine + 0.00160004 TPP + 0.00160004 Ubiquinone-8 + 0.00160004 2-Demethylmenaquinone 8 + 0.00160004 Menaquinone 8 + 0.00160004 Calomide + 0.0248035 Stearoylcardiolipin (B. subtilis) + 0.0248035 Phosphatidylglycerol dioctadecanoyl + 0.0248035 phosphatidylethanolamine dioctadecanoyl + 0.0320793 Lauroyl-KDO2-lipid IV(A) + 0.0320793 Bactoprenyl diphosphate + 0.0320793 Peptidoglycan polymer (n subunits) + 40 ATP + 40 H2O => 0.00160004 apo-ACP + 39.9984 Phosphate + 0.00160004 Dimethylbenzimidazole + 0.00160004 Cobinamide + 0.0320793 Peptidoglycan polymer (n-1 subunits) + 40 ADP + 40 H+ + Biomass